Lysine degradation in Neisseria weaveri
Subsystem of 28091.9 (emmamglass/Bacterial_Pathogens_GENRE_Database), a genome-scale metabolic model of Neisseria weaveri. It holds 3 reactions and 3 genes.
The model file names no subsystems; reactions are grouped by the subsystem or pathway that their identifiers have in BiGG, VMH, KEGG or MetaCyc, so a group may be only a fragment of its pathway.
Gene identifiers with a prefix, such as nwe:SAMEA3174300_0879, appear to be sequence matches in KEGG and can belong to other species.

- Glutaryl-CoA + Dihydrolipoamide ⇌ S-Glutaryldihydrolipoamide-E + CoA + H+ in the cytosol. 2-oxoacid dehydrogenase family protein (EC 2.3.1.61), encoded by nwe:SAMEA3174300_0879.
- Lipoamide + 2-Oxoadipate ⇌ CO2 + S-Glutaryldihydrolipoamide-E in the cytosol. 2-Oxoglutarate Dehydrogenase E1 Component, Putative / Oxoglutarate Decarboxylase, Putative / Alpha-Ketoglutaric Dehydrogenase, Putative (EC 1.2.4.2), encoded by nwe:SAMEA3174300_0880.
- 5-Oxopentanoate + H2O + NAD ⇌ Glutarate + NADH + 2 H+ in the cytosol. glutarate-semialdehyde:NAD+ oxidoreductase (EC 1.2.1.20), encoded by nwe:SAMEA3174300_1400.

Genes: nwe:SAMEA3174300_0879, nwe:SAMEA3174300_1400, nwe:SAMEA3174300_0880